EromaleaeSJ2008 (maureencarey/paradigm): Nucleotide Metabolism
Organism: an organism or community that the file does not name
4 reactions and 4 genes.
The model file names no subsystems; reactions are grouped by the subsystem or pathway that their identifiers have in BiGG, VMH, KEGG or MetaCyc, so a group may be only a fragment of its pathway.

1. Adenylate kinase (Inorganic triphosphate), EC 2.7.4.3
   AMP + Inorganic triphosphate → ADP + Diphosphate  (cytosol)
   Genes: EROM_060590-t26_1-p1

2. DTTP nucleotidohydrolase, EC 3.6.1.39, 3.6.1.5
   DTTP + H2O → DTDP + H+ + Phosphate  (cytosol)
   Genes: EROM_071200-t26_1-p1

3. 5-Methylcytosine aminohydrolase, EC 3.5.4.1
   5-Methylcytosine + H2O + H+ → Ammonium + Thymine  (cytosol)
   Genes: EROM_092000-t26_1-p1

4. CTP synthase  NH3, EC 6.3.4.2
   ATP + Ammonium + UTP → ADP + CTP + 2 H+ + Phosphate  (cytosol)
   Genes: EROM_110750-t26_1-p1